Pathway: Chlorocyclohexane and chlorobenzene degradation - Bacillus amyloliquefaciens IT-45
KEGG pathway bami00361
Organism: Bacillus amyloliquefaciens IT-45 (Prokaryotes > Bacteria > Bacilli > Bacillus)
The steps and any description are KEGG's general ones. This genome's genes are matched to them by orthology.
Class: Metabolism > Xenobiotics biodegradation and metabolism

## Reactions
* Chloroacetic acid => Glycolate. Chloroacetic acid + H2O <=> Glycolate + Hydrochloric acid (R05287, EC 3.8.1.2, 3.8.1.3). Catalysed by 2-haloacid dehalogenase: KSO_018430; haloacetate dehalogenase: KSO_016705.
* 4-Chlorocatechol => 5-Chloro-2-hydroxymuconic semialdehyde. 4-Chlorocatechol + Oxygen <=> 5-Chloro-2-hydroxymuconic semialdehyde (R05406, EC 1.13.11.2). Catalysed by catechol 2,3-dioxygenase: KSO_015600.
